1357 (emmaatlls/git_repository_emma): Citric Acid Cycle
Organism: an organism or community that the file does not name
15 reactions and 22 genes.
The model file names no subsystems; reactions are grouped by the subsystem or pathway that their identifiers have in BiGG, VMH, KEGG or MetaCyc, so a group may be only a fragment of its pathway.

1. Oxoglutarate dehydrogenase (dihydrolipoamide S-succinyltransferase), EC 2.3.1.61
   Coenzyme A + S Succinyldihydrolipoamide → Dihydrolipoamide + Succinyl-CoA  (cytosol)
   Genes: DGOLGJ_01441
   MetaNetX MNXR95656

2. Succinyl-CoA synthetase (ADP-forming), EC 6.2.1.5
   ATP + Coenzyme A + Succinate ⇌ ADP + Phosphate + Succinyl-CoA  (cytosol)
   Genes: DGOLGJ_00287 and DGOLGJ_00288
   Rhea 17661, 17662; KEGG R00405; MetaNetX MNXR104635

3. FRD, EC 1.3.5.1
   Flavin adenine dinucleotide reduced + Fumarate → Flavin adenine dinucleotide oxidized + Succinate  (cytosol)
   Genes: DGOLGJ_03300
   Rhea 30343, 30344; KEGG R00408; MetaNetX MNXR99636

4. Fumarate reductase, EC 1.3.99.1
   2-Demethylmenaquinol 8 + Fumarate → 2-Demethylmenaquinone 8 + Succinate  (cytosol)
   MetaNetX MNXR99639

5. Fumarase, EC 4.2.1.2
   Fumarate + H2O ⇌ L-Malate  (cytosol)
   Genes: DGOLGJ_02163 or DGOLGJ_04531
   Rhea 12460, 12461; KEGG R01082; MetaNetX MNXR99705

6. Malate dehydrogenase, EC 1.1.1.299, 1.1.1.37
   L-Malate + Nicotinamide adenine dinucleotide ⇌ H+ + Nicotinamide adenine dinucleotide - reduced + Oxaloacetate  (cytosol)
   Genes: DGOLGJ_00960
   Rhea 21432, 21433; KEGG R00342; MetaNetX MNXR101439

7. Citrate synthase, EC 2.3.3.1, 2.3.3.16, 2.3.3.3
   Acetyl-CoA + H2O + Oxaloacetate → Citrate + Coenzyme A + H+  (cytosol)
   Genes: DGOLGJ_00279 or DGOLGJ_01414
   Rhea 16845, 16846; KEGG R00351; MetaNetX MNXR96920

8. Aconitate hydratase, EC 4.2.1.3
   Citrate ⇌ Isocitrate  (cytosol)
   Genes: DGOLGJ_01581 or DGOLGJ_01668
   Rhea 10336, 10337; KEGG R01324; MetaNetX MNXR95384

9. Aconitase (half-reaction B, Isocitrate hydro-lyase), EC 4.2.1.3
   Cis-Aconitate + H2O ⇌ Isocitrate  (cytosol)
   Genes: DGOLGJ_01558 or DGOLGJ_01668
   Rhea 22144, 22145; KEGG R01900; MetaNetX MNXR95387

10. Isocitrate dehydrogenase (NADP), EC 1.1.1.42
   Isocitrate + Nicotinamide adenine dinucleotide phosphate ⇌ 2-Oxoglutarate + CO2 + Nicotinamide adenine dinucleotide phosphate - reduced  (cytosol)
   Genes: DGOLGJ_00919 or DGOLGJ_00920 or DGOLGJ_04354
   Rhea 19629, 19630; KEGG R00267; MetaNetX MNXR100781

11. 2-Oxogluterate dehydrogenase, EC 1.2.1.52, 1.2.4.2, 1.8.1.4, 2.3.1.61
   2-Oxoglutarate + Coenzyme A + Nicotinamide adenine dinucleotide → CO2 + Nicotinamide adenine dinucleotide - reduced + Succinyl-CoA  (cytosol)
   Genes: DGOLGJ_01442 or (DGOLGJ_00284 and DGOLGJ_00285 and DGOLGJ_00286)
   Rhea 27786, 27787; KEGG R08549; MetaNetX MNXR95655

12. Aconitase (half-reaction A, Citrate hydro-lyase), EC 4.2.1.3
   Citrate ⇌ Cis-Aconitate + H2O  (cytosol)
   Genes: DGOLGJ_01558 or DGOLGJ_01668
   Rhea 10228, 10229; KEGG R01325; MetaNetX MNXR95386

13. Citrate lyase, EC 4.1.3.6
   Citrate → Acetate + Oxaloacetate  (cytosol)
   Genes: DGOLGJ_01102 or DGOLGJ_02631
   Rhea 10760, 10761; KEGG R00362; MetaNetX MNXR96731

14. Malate dehydrogenase (ubiquinone 8 as acceptor)
   L-Malate + Ubiquinone-8 → Oxaloacetate + Ubiquinol-8  (cytosol)
   Genes: DGOLGJ_04412
   Rhea 29083, 29084; MetaNetX MNXR101440

15. Succinate dehydrogenase, EC 1.3.5.1
   Flavin adenine dinucleotide reduced + Fumarate → Flavin adenine dinucleotide oxidized + Succinate  (cytosol)
   Genes: DGOLGJ_03300
   Rhea 30343, 30344; KEGG R00408; MetaNetX MNXR99636